MIT1002_intersection_SEED_model (C-CoMP-STC/GEM-mit1002): D-Alanine metabolism
Organism: Alteromonas macleodii
3 reactions and 3 genes.
The model file names no subsystems; reactions are grouped by the subsystem or pathway that their identifiers have in BiGG, VMH, KEGG or MetaCyc, so a group may be only a fragment of its pathway.

1. alanine racemase (rxn00283_c0), EC 5.1.1.1
   L-Alanine <=> D-Alanine  (cytosol_0)
   Genes: MIT1002_00544

2. D-Alanine:2-oxoglutarate aminotransferase (rxn00849_c0), EC 2.6.1.21
   2-Oxoglutarate + D-Alanine <=> Pyruvate + D-Glutamate  (cytosol_0)
   Genes: MIT1002_02295

3. D-AlanineD-Alanine ligase (ADP-forming) (rxn00851_c0), EC 6.3.2.4
   ATP + 2 D-Alanine => ADP + Phosphate + H+ + Ala-Ala  (cytosol_0)
   Genes: MIT1002_03023

Genes: MIT1002_02295, MIT1002_00544, MIT1002_03023